1841867.273 (emmamglass/ProbioticsAndWomensHealth): Pentose phosphate pathway
Organism: Merdimmobilis hominis
12 reactions and 15 genes.
The model file names no subsystems; reactions are grouped by the subsystem or pathway that their identifiers have in BiGG, VMH, KEGG or MetaCyc, so a group may be only a fragment of its pathway.
The model names genes by KEGG entries, such as rgn:RGna_07695. These are probably homologs, not this organism's own genes.

1. Phosphoglucomutase (rxn34262_c), EC 5.4.2.2, 5.4.2.7
   Ribose 1-phosphate ⇌ alpha-D-Ribose 5-phosphate  (cytosol)
   Genes: rgn:RGna_07695 or salx:SALLE_v1c03860 or rbp:B6259_09970

2. Transketolase (rxn34273_c), EC 2.2.1.1
   D-Xylulose5-phosphate + alpha-D-Ribose 5-phosphate ⇌ Sedoheptulose7-phosphate + Glyceraldehyde3-phosphate  (cytosol)
   Genes: cale:FDN13_09905 or cale:FDN13_09910

3. 2-Deoxy-D-Ribose-5-Phosphate Acetaldehyde-Lyase (D-Glyceraldehyde-3-Phosphate-Forming) (rxn00784_c), EC 4.1.2.4
   deoxyribose-5-phosphate ⇌ Acetaldehyde + Glyceraldehyde3-phosphate  (cytosol)
   Genes: fpr:FP2_30630 or tid:Thein_0176

4. D-Fructose 6-phosphate:D-glyceraldehyde-3-phosphate glycolaldehyde transferase (rxn27536_c), EC 2.2.1.1
   D-Xylulose5-phosphate + D-Erythrose4-phosphate ⇌ Glyceraldehyde3-phosphate + 6-O-phosphonato-beta-D-fructofuranose  (cytosol)
   Genes: cale:FDN13_09905 or cale:FDN13_09910

5. D-Arabino-Hex-3-Ulose-6-Phosphate Isomerase (rxn16622_c), EC 5.3.1.27
   D-arabino-6-Phospho-hex-3-ulose ⇌ 6-O-phosphonato-beta-D-fructofuranose  (cytosol)
   Genes: bang:BBAG_0933

6. 2-Deoxy-D-ribose 1-phosphate 1,5-phosphomutase (rxn01986_c), EC 5.4.2.7
   deoxyribose-1-phosphate ⇌ deoxyribose-5-phosphate  (cytosol)
   Genes: rgn:RGna_07695

7. 5-phosphoribose pyrophosphorylase (rxn38273_c), EC 2.7.6.1
   ATP + ribose-5-phosphate ⇌ AMP + H+ + PRPP  (cytosol)
   Genes: eha:Ethha_2082

8. Gluconokinase (rxn34226_c), EC 2.7.1.12
   GLCN + ATP ⇌ 6-Phospho-D-gluconate + ADP + H+  (cytosol)
   Genes: csci:HDCHBGLK_00717

9. Phosphogluconate Dehydrogenase (Decarboxylating) (rxn38009_c), EC 1.1.1.351, 1.1.1.44
   NADP + 6-Phospho-D-gluconate ⇌ NADPH + CO2 + D-Ribulose5-phosphate  (cytosol)
   Genes: csci:HDCHBGLK_00711

10. Erythrose-4-Phosphate Epimerase (rxn28146_c), EC 5.1.3.1
   D-Ribulose5-phosphate ⇌ D-Xylulose5-phosphate  (cytosol)
   Genes: fpa:FPR_17740

11. 5-phosphoribose isomerase (rxn38284_c), EC 5.3.1.6
   ribose-5-phosphate ⇌ D-Ribulose5-phosphate  (cytosol)
   Genes: eha:Ethha_1709

12. ATP:(R)-glycerate 2-phosphotransferase (rxn27876_c), EC 2.7.1.-, 2.7.1.165, 2.7.1.31
   ATP + Glycerate ⇌ ADP + H+ + 2-Phospho-D-glycerate  (cytosol)
   Genes: caer:CSV91_07250 or ccel:CCDG5_1938

Genes: fpr:FP2_30630, tid:Thein_0176, rgn:RGna_07695, salx:SALLE_v1c03860, rbp:B6259_09970, eha:Ethha_2082, csci:HDCHBGLK_00717, fpa:FPR_17740, cale:FDN13_09905, cale:FDN13_09910, csci:HDCHBGLK_00711, bang:BBAG_0933, eha:Ethha_1709, caer:CSV91_07250, ccel:CCDG5_1938